AGORA2 Escherichia coli P0302308 12: Aminosugar metabolism
Organism: Escherichia coli P0302308 12
13 reactions and 13 genes.

1. N-Acetylneuraminate lyase (ACNML), EC 4.1.3.3
   N-acetylneuraminate -> N-acetyl-D-mannosamine + Pyruvate  (cytosol)
   Genes: ECP030230812_RS07525
   Rhea 23299; KEGG R01811; MetaNetX MNXR95296

2. N-Acetyl-D-Mannosamine Kinase (AMANK), EC 2.7.1.60
   N-acetyl-D-mannosamine + ATP -> N-acetyl-D-mannosamine 6-phosphate(2-) + ADP + H+  (cytosol)
   Genes: ECP030230812_RS07540
   Rhea 25256; KEGG R02705; MetaNetX MNXR95805

3. N-acetylmannosamine 6-phosphate epimerase (AMANAPEr), EC 5.1.3.9
   N-acetyl-D-mannosamine 6-phosphate(2-) <-> N-acetyl-D-glucosamine 6-phosphate(2-)  (cytosol)
   Genes: ECP030230812_RS07535
   MetaNetX MNXR81674

4. N-Acetylglucosamine-6-Phosphate Deacetylase (AGDC), EC 3.5.1.25
   N-acetyl-D-glucosamine 6-phosphate(2-) + H2O -> Acetate + D-Glucosamine 6-phosphate  (cytosol)
   Genes: ECP030230812_RS20370
   Rhea 22939; KEGG R02059; MetaNetX MNXR95528

5. Glucosamine-6-Phosphate Deaminase (G6PDA), EC 3.5.99.6
   D-Glucosamine 6-phosphate + H2O -> D-Fructose 6-phosphate + Ammonium  (cytosol)
   Genes: ECP030230812_RS20365
   Rhea 12175; KEGG R00765; MetaNetX MNXR99905

6. Glutamine-Fructose-6-Phosphate Transaminase (GF6PTA), EC 2.6.1.16
   D-Fructose 6-phosphate + L-glutamine -> D-Glucosamine 6-phosphate + L-glutamate  (cytosol)
   Genes: 1116160.3.4066.peg
   MetaNetX MNXR100107

7. UDP-N-acetyl-D-glucosamine 2-epimerase (Hydrolysis) (UAG2EMA), EC 3.2.1.183, 5.1.3.14, 5.1.3.7
   H2O + UDP-N-acetyl-alpha-D-glucosamine(2-) <-> N-acetyl-D-mannosamine + H+ + UDP  (cytosol)
   Genes: ECP030230812_RS04870
   KEGG R00414; MetaNetX MNXR105025

8. UDP-N-Acetylglucosamine Diphosphorylase (UAGDP), EC 2.7.7.23
   N-Acetyl-D-glucosamine 1-phosphate + H+ + UTP -> Diphosphate + UDP-N-acetyl-alpha-D-glucosamine(2-)  (cytosol)
   Genes: 1116160.3.4067_5_4.peg
   MetaNetX MNXR105033

9. UDP-N-acetylglucosamine 2-epimerase (UAG2E), EC 5.1.3.14
   UDP-N-acetyl-alpha-D-glucosamine(2-) <-> UDP-N-acetyl-D-mannosamine  (cytosol)
   Genes: ECP030230812_RS04870
   MetaNetX MNXR55976

10. UDP-N-acetyl-D-mannosamine oxidoreductase (UACMAMO), EC 1.1.1.336
   H2O + 2 NAD+ + UDP-N-acetyl-D-mannosamine -> 3 H+ + 2 NADH + UDP-N-acetyl-D-mannosaminouronate  (cytosol)
   Genes: ECP030230812_RS04865
   MetaNetX MNXR55975

11. UDP-N-Acetylglucosamine 4-Epimerase (UAG4E), EC 5.1.3.7
   UDP-N-acetyl-alpha-D-glucosamine(2-) <-> UDP-N-acetyl-D-galactosamine(2-)  (cytosol)
   Genes: ECP030230812_RS11890 or (ECP030230812_RS13800 or ECP030230812_RS11890)
   MetaNetX MNXR55978

12. UDP-N-acetylglucosamine acyltransferase (UAGAAT), EC 2.3.1.129
   (R)-3-Hydroxytetradecanoyl-[acyl-carrier protein] + UDP-N-acetyl-alpha-D-glucosamine(2-) <-> acyl carrier protein + UDP-3-O-(3-hydroxytetradecanoyl)-N-acetylglucosamine  (cytosol)
   Genes: ECP030230812_RS23150
   MetaNetX MNXR38095

13. UDP-N-acetylglucosamine 1-carboxyvinyltransferase (EC 2.5.1.7) (UAGCVT_r)
   Phosphoenolpyruvate + UDP-N-acetyl-alpha-D-glucosamine(2-) <-> phosphate + UDP-N-acetyl-3-O-(1-carboxyvinyl)-D-glucosamine  (cytosol)
   Genes: ECP030230812_RS07675
   MetaNetX MNXR55980